pentose phosphate pathway (partial) in Phaeodactylum tricornutum
Subsystem of 16bestgem Phaeodactylum tricornutum, a genome-scale metabolic model of Phaeodactylum tricornutum. It holds 3 reactions and 9 genes.

reaction | equation | compartment | EC | gene rule | PMID
ribulose-phosphate 3-epimerase | D-ribulose 5-phosphate <-> D-xylulose 5-phosphate | cytosol | - | (PHATRDRAFT_12668 and PHATRDRAFT_20015 and PHATRDRAFT_53935) or (PHATRDRAFT_53935) or (PHATRDRAFT_12881) or (PHATRDRAFT_12668) or (PHATRDRAFT_20015) | -
transketolase | D-sedoheptulose 7-phosphate + D-glyceraldehyde 3-phosphate <-> D-ribose 5-phosphate + D-xylulose 5-phosphate | cytosol | - | (PHATRDRAFT_bd1689) or (PHATRDRAFT_50819) or (PHATRDRAFT_54137) or (PHATRDRAFT_29260) or (PHATRDRAFT_20360) | -
transketolase | D-erythrose 4-phosphate + D-xylulose 5-phosphate <-> β-D-fructofuranose 6-phosphate + D-glyceraldehyde 3-phosphate | cytosol | - | (PHATRDRAFT_50819) or (PHATRDRAFT_bd1689) or (PHATRDRAFT_54137) or (PHATRDRAFT_29260) or (PHATRDRAFT_20360) | -

Genes: PHATRDRAFT_bd1689, PHATRDRAFT_50819, PHATRDRAFT_54137, PHATRDRAFT_29260, PHATRDRAFT_20360, PHATRDRAFT_12668, PHATRDRAFT_20015, PHATRDRAFT_53935, PHATRDRAFT_12881